One subsystem of ec042 (PaulineGHG/aucomana), a genome-scale metabolic model of an organism or community that the file does not name: 6 reactions and 7 genes.

1. D-alanine:D-alanine ligase A
   2 D-alanine + ATP -> H+ + D-alanyl-D-alanine + phosphate + ADP  (cytosol)
   Genes: (EC042_0093) or (EC042_0413)

2. UDP-N-acetylmuramoyl-L-alanyl-D-glutamyl-meso-2,6-diaminopimelate ligase
   UDP-N-acetyl-α-D-muramoyl-L-alanyl-γ-D-glutamyl-meso-2,6-diaminopimelate + ATP + D-alanyl-D-alanine -> phosphate + ADP + H+ + UDP-N-acetyl-α-D-muramoyl-L-alanyl-γ-D-glutamyl-meso-2,6-diaminopimeloyl-D-alanyl-D-alanine  (cytosol)
   Genes: EC042_0087

3. UDP-N-acetylmuramoylalanyl-D-glutamate--2,6-dia minopimelate ligase
   UDP-N-acetyl-α-D-muramoyl-L-alanyl-D-glutamate + ATP + meso-diaminopimelate -> UDP-N-acetyl-α-D-muramoyl-L-alanyl-γ-D-glutamyl-meso-2,6-diaminopimelate + phosphate + ADP + H+  (cytosol)
   Genes: EC042_0086

4. UDP-N-acetylglucosamine L-carboxyvinyltransferase
   phosphoenolpyruvate + UDP-N-acetyl-α-D-glucosamine -> UDP-N-acetyl-α-D-glucosamine-enolpyruvate + phosphate  (cytosol)
   Genes: EC042_3479

5. UDP-N-acetylenolpyruvoylglucosamine reductase
   NADPH + UDP-N-acetyl-α-D-glucosamine-enolpyruvate + H+ -> NADP+ + UDP-N-acetyl-α-D-muramate  (cytosol)
   Genes: EC042_4344

6. UDP-N-acetylmuramate:alanine ligase
   L-alanine + ATP + UDP-N-acetyl-α-D-muramate -> H+ + UDP-N-acetyl-α-D-muramoyl-L-alanine + phosphate + ADP  (cytosol)
   Genes: EC042_0092

Subsystem: UDP-N-acetylmuramoyl-pentapeptide biosynthesis III (meso-diaminopimelate containing)